One subsystem of ArabidopsisCoreModel (emilpaulitz/PCM), a genome-scale metabolic model of an organism or community that the file does not name: 4 reactions and 4 genes.

reaction | equation | compartment | EC | gene rule | PMID
F6P kinase | ATP + D-Fructose 6-phosphate => ADP + H+ + D-Fructose 2,6-bisphosphate | cytosol | 2.7.1.105 | FKFBP | -
F26BP phosphorylase | H2O + D-Fructose 2,6-bisphosphate <=> Orthophosphate + D-Fructose 6-phosphate | cytosol | 3.1.3.46 | FKFBP | -
S6P synthase | D-Fructose 6-phosphate + UDP-Glucose => Sucrose-6-phosphate + Uridine diphosphate | cytosol | 2.4.1.14 | SPS1 or SPS1 | -
S6P phosphorylase | H2O + Sucrose-6-phosphate => Orthophosphate + Sucrose | cytosol | 3.1.3.24 | SPP2 or SPP3B | -

Genes: FKFBP, SPS1, SPP2, SPP3B

Subsystem: sucrose synthesis